One subsystem of Genome-scale model of Yarrowia lipolytica (Halion1/dFBA-Y.lipo), a genome-scale metabolic model of Yarrowia lipolytica CLIB122: 7 reactions and 8 genes.

1. 3',5'-bisphosphate nucleotidase, EC 3.1.3.7
   H2O_H2O + adenosine 3',5'-bismonophosphate_C10H11N5O10P2 => phosphate_H3O4P + AMP_C10H14N5O7P  (cytoplasm)
   Genes: YALI0F27665g

2. adenylyl-sulfate kinase, EC 2.7.1.25
   ATP_C10H16N5O13P3 + 5'-adenylyl sulfate_C10H14N5O10PS => H+_p+1 + ADP_C10H15N5O10P2 + 3'-phospho-5'-adenylyl sulfate_C10H15N5O13P2S  (cytoplasm)
   Genes: YALI0E00418g

3. sulfate adenylyltransferase, EC 2.7.7.4
   H+_p+1 + ATP_C10H16N5O13P3 + sulphate_H2O4S => diphosphate_H4O7P2 + 5'-adenylyl sulfate_C10H14N5O10PS  (cytoplasm)
   Genes: YALI0B08184g

4. sulfate adenylyltransferase (ADP), EC 2.7.7.5
   H+_p+1 + ADP_C10H15N5O10P2 + sulphate_H2O4S => phosphate_H3O4P + 5'-adenylyl sulfate_C10H14N5O10PS  (cytoplasm)
   Genes: YALI0F30349g

5. sulfite reductase (NADPH2), EC 1.8.1.2
   5 H+_p+1 + 3 NADPH_C21H30N7O17P3 + sulphite_H2O3S => 3 H2O_H2O + 3 NADP(+)_C21H28N7O17P3 + hydrogen sulfide_HS  (cytoplasm)
   Genes: YALI0D11176g and YALI0E16368g

6. 3'-Phospho-5'-adenylyl sulfate 3'-phosphohydrolase, EC 3.1.3.7
   H2O_H2O + 3'-phospho-5'-adenylyl sulfate_C10H15N5O13P2S => phosphate_H3O4P + 5'-adenylyl sulfate_C10H14N5O10PS  (cytoplasm)
   Genes: YALI0F27665g

7. phosphoadenylyl-sulfate reductase (thioredoxin), EC 1.8.4.8
   3'-phospho-5'-adenylyl sulfate_C10H15N5O13P2S + TRX1_C6H9NO2S2R2 => 2 H+_p+1 + adenosine 3',5'-bismonophosphate_C10H11N5O10P2 + TRX1-disulphide + sulphite_H2O3S  (cytoplasm)
   Genes: YALI0F01496g and YALI0B08140g

Genes: YALI0F27665g, YALI0E00418g, YALI0F01496g, YALI0B08140g, YALI0B08184g, YALI0F30349g, YALI0D11176g, YALI0E16368g

Subsystem: Sulfur metabolism